Pyrimidine Catabolism in Mus musculus
Subsystem of 1752-0509-4-140-s5 (pvilaca/metabolicmodels), a genome-scale metabolic model of Mus musculus. It holds 18 reactions and 13 genes.

1. Cytosine deaminase (CSND), EC 3.5.4.1
   Cytosine + H+ + H2O → Ammonium + Uracil  (cytosol)

2. Dihydrouracil dehydrogenase (NADP) (DURAD), EC 1.3.1.2
   5,6-dihydrouracil + NADP+ ⇌ H+ + NADPH + Uracil  (cytosol)
   Genes: Dpyd

3. Pyrimidine-nucleoside phosphorylase (uracil) (PYNP2r), EC 2.4.2.2, 2.4.2.3
   Phosphate + Uridine ⇌ Alpha-D-Ribose 1-phosphate + Uracil  (cytosol)
   Genes: (Upp1) or (Upp2) or (Upp1)

4. D-3-Amino-isobutanoate:pyruvate aminotransferase, mitochondrial (D3AIBTm), EC 2.6.1.40
   3aib-D(m) + Pyruvate ⇌ 2-Methyl-3-oxopropanoate + ala-L(m)  (mitochondrion)

5. DCMP deaminase (DCMPDA), EC 3.5.4.12
   DCMP C9H12N3O7P + H+ + H2O ⇌ DUMP C9H11N2O8P + Ammonium  (cytosol)
   Genes: Dctd

6. 5'-nucleotidase (dUMP) (NTD1), EC 3.1.3.5, 3.1.3.89
   DUMP C9H11N2O8P + H2O → Deoxyuridine + Phosphate  (cytosol)
   Genes: Nt5c

7. Deoxycytidine deaminase (DCYTD), EC 3.5.4.5
   Deoxycytidine + H+ + H2O → Deoxyuridine + Ammonium  (cytosol)
   Genes: (Cda) or (Aicda)

8. Dihydropyrimidinase (5,6-dihydrouracil) (DHPM1), EC 3.5.2.2
   5,6-dihydrouracil + H2O → N-Carbamoyl-beta-alanine + H+  (cytosol)
   Genes: (Dpys) or (Dpysl3) or (Dpysl2)

9. B-ureidopropionase (UPPN), EC 3.5.1.6
   N-Carbamoyl-beta-alanine + 2 H+ + H2O → ala-B(c) + CO2 + Ammonium  (cytosol)
   Genes: Upb1

10. Dihydropyrimidinase (dihydrothymine) (DHPM2), EC 3.5.2.2
   5,6-Dihydrothymine + H2O → 3-Ureidoisobutyrate + H+  (cytosol)

11. Beta-ureidopropionase (D-3-amino-isobutanoate forming) (BUP2)
   3-Ureidoisobutyrate + 2 H+ + H2O → 3aib-D(c) + CO2 + Ammonium  (cytosol)
   Genes: Upb1

12. Dihydrothymin dehydrogenase (NADP) (DURAD2), EC 1.3.1.2
   5,6-Dihydrothymine + NADP+ ⇌ H+ + NADPH + Thymine C5H6N2O2  (cytosol)
   Genes: Dpyd

13. Thymidine phosphorylase (TMDPP), EC 2.4.2.2, 2.4.2.4
   Phosphate + Thymidine C10H14N2O5 ⇌ 2-Deoxy-D-ribose 1-phosphate + Thymine C5H6N2O2  (cytosol)
   Genes: Tymp

14. 2-deoxy-D-ribose 1-phosphate phosphorylase (2DR1PP)
   2-Deoxy-D-ribose 1-phosphate + H2O → Deoxyribose C5H10O4 + Phosphate  (cytosol)

15. 5'-nucleotidase (UMP) (NTD2), EC 3.1.3.5
   H2O + UMP C9H11N2O9P → Phosphate + Uridine  (cytosol)
   Genes: Nt5c3

16. 5'-nucleotidase (CMP) (NTD4), EC 3.1.3.5, 3.1.3.91
   CMP C9H12N3O8P + H2O → Cytidine + Phosphate  (cytosol)
   Genes: Nt5c3

17. Cytidine deaminase (CYTD), EC 3.5.4.5
   Cytidine + H+ + H2O → Ammonium + Uridine  (cytosol)
   Genes: (Cda) or (Aicda)

18. 5'-nucleotidase (dTMP) (NTD5), EC 3.1.3.35, 3.1.3.5, 3.1.3.89
   DTMP C10H13N2O8P + H2O → Phosphate + Thymidine C10H14N2O5  (cytosol)
   Genes: Nt5c